EMBL GEMs Sphingomonas paucimobilis NBRC 13935: Membrane bioenergetics
Organism: Sphingomonas paucimobilis NBRC 13935
3 reactions and 1 gene.
The model file names no subsystems; reactions are grouped by the subsystem or pathway that their identifiers have in BiGG, VMH, KEGG or MetaCyc, so a group may be only a fragment of its pathway.

reaction | equation | compartment | EC | gene rule | PMID
FMN reductase  NADPH dependent | FMN + H+ + NADPH → NADP+ + Flavin mononucleotide reduced | cytosol | - | - | -
Menauinol oxidase  72 protons | 4 H+ [cytosol] + 0.5 O2 [cytosol] + Menaquinol 7 [cytosol] → H2O [cytosol] + 4 H+ [extracellular space] + Menaquinone 7 [cytosol] | several | - | - | -
NADH dehydrogenase  Menaquinone 7  no proton | H+ + NADH + Menaquinone 7 → NAD+ + Menaquinol 7 | cytosol | - | I6G65_RS18465 | -